One subsystem of Oscillatoria-nigro-viridis (paromita98/RECONSTRUCTION-OF-GENOME-SCALE-METABOLIC-MODEL), a genome-scale metabolic model of an organism or community that the file does not name: 6 reactions and 2 genes.

- O2 + Arachidonate -> 15(S)-HPETE in the cytosol. Arachidonate:oxygen 15-oxidoreductase (EC 1.13.11.33), encoded by NC_019729_1_5997740_5999464. KEGG R01593; MetaNetX MNXR107075.
- O2 + Arachidonate -> 5(S)-HPETE in the cytosol. Arachidonate:oxygen 5-oxidoreductase (EC 1.13.11.34), encoded by NC_019729_1_5997995_5999464. KEGG R01595; MetaNetX MNXR107077.
- 5(S)-HPETE -> H2O + LTA4 in the cytosol. arachidonate:oxygen 5-oxidoreductase (EC 1.13.11.34), encoded by NC_019729_1_5997995_5999464. KEGG R03058; MetaNetX MNXR107920.
- O2 + Arachidonate -> 12(S)-HPETE in the cytosol. arachidonate:oxygen 12-oxidoreductase (EC 1.13.11.31), no gene assigned. KEGG R01596; MetaNetX MNXR107078.
- O2 + Linoleate -> 13(S)-HPODE in the cytosol. Linoleate:oxygen 13-oxidoreductase (EC 1.13.11.12), encoded by NC_019729_1_5997740_5999464. KEGG R03626; MetaNetX MNXR101097.
- O2 + Arachidonate -> H2O + LTA4 in the cytosol. Arachidonate 5-lipoxygenase (EC 1.13.11.34), encoded by NC_019729_1_5997995_5999464. KEGG R08527; MetaNetX MNXR112068.

Subsystem: docosahexaenoate metabolites biosynthesis